A KEGG organism pathway
Organism: Actinomadura graeca (Prokaryotes > Bacteria > Actinomycetota > Actinomadura)
Genes are placed on KEGG's reference pathway by orthology. The organism may not use every step.
Only part of this genome's gene assignments is listed here. (part 1 of 2)

[Reaction sequence 1]
Step 1: D-Glyceraldehyde 3-phosphate + Pyruvate <=> 1-Deoxy-D-xylulose 5-phosphate. Pyruvate + D-Glyceraldehyde 3-phosphate <=> 1-Deoxy-D-xylulose 5-phosphate + CO2 (R05636, EC 2.2.1.7). Catalysed by 1-deoxy-D-xylulose-5-phosphate synthase: AGRA3207_001307.
Step 2: 1-Deoxy-D-xylulose 5-phosphate <=> 2-C-Methyl-D-erythritol 4-phosphate. 2-C-Methyl-D-erythritol 4-phosphate + NADP+ <=> 1-Deoxy-D-xylulose 5-phosphate + NADPH + H+ (R05688, EC 1.1.1.267). Catalysed by 1-deoxy-D-xylulose-5-phosphate reductoisomerase: AGRA3207_006342.
Step 3: 2-C-Methyl-D-erythritol 4-phosphate <=> 4-(Cytidine 5'-diphospho)-2-C-methyl-D-erythritol. 2-C-Methyl-D-erythritol 4-phosphate + CTP <=> 4-(Cytidine 5'-diphospho)-2-C-methyl-D-erythritol + Diphosphate (R05633, EC 2.7.7.60). Catalysed by 2-C-methyl-D-erythritol 4-phosphate cytidylyltransferase: ispD (AGRA3207_002998).
Step 4: 4-(Cytidine 5'-diphospho)-2-C-methyl-D-erythritol <=> 2-Phospho-4-(cytidine 5'-diphospho)-2-C-methyl-D-erythritol. 4-(Cytidine 5'-diphospho)-2-C-methyl-D-erythritol + ATP <=> 2-Phospho-4-(cytidine 5'-diphospho)-2-C-methyl-D-erythritol + ADP (R05634, EC 2.7.1.148). Catalysed by 4-diphosphocytidyl-2-C-methyl-D-erythritol kinase: AGRA3207_005653.
Step 5: 2-Phospho-4-(cytidine 5'-diphospho)-2-C-methyl-D-erythritol <=> 2-C-Methyl-D-erythritol 2,4-cyclodiphosphate. 2-Phospho-4-(cytidine 5'-diphospho)-2-C-methyl-D-erythritol <=> 2-C-Methyl-D-erythritol 2,4-cyclodiphosphate + CMP (R05637, EC 4.6.1.12). Catalysed by 2-C-methyl-D-erythritol 2,4-cyclodiphosphate synthase: AGRA3207_005281.
Step 6: 2-C-Methyl-D-erythritol 2,4-cyclodiphosphate <=> 1-Hydroxy-2-methyl-2-butenyl 4-diphosphate. 2-C-Methyl-D-erythritol 2,4-cyclodiphosphate + 2 Reduced ferredoxin <=> 1-Hydroxy-2-methyl-2-butenyl 4-diphosphate + H2O + 2 Oxidized ferredoxin (R08689, EC 1.17.7.1). Catalysed by (E)-4-hydroxy-3-methylbut-2-enyl-diphosphate synthase: ispG (AGRA3207_006344). Alternatively: 1-Hydroxy-2-methyl-2-butenyl 4-diphosphate + H2O + Oxidized flavodoxin <=> 2-C-Methyl-D-erythritol 2,4-cyclodiphosphate + Reduced flavodoxin (R10859, EC 1.17.7.3). Catalysed by (E)-4-hydroxy-3-methylbut-2-enyl-diphosphate synthase: ispG.
Step 7: 1-Hydroxy-2-methyl-2-butenyl 4-diphosphate <=> Isopentenyl diphosphate. 1-Hydroxy-2-methyl-2-butenyl 4-diphosphate + 2 Reduced ferredoxin + 2 H+ <=> Isopentenyl diphosphate + 2 Oxidized ferredoxin + H2O (R05884, EC 1.17.7.4). Catalysed by 4-hydroxy-3-methylbut-2-en-1-yl diphosphate reductase: AGRA3207_005780.
Step 8: Isopentenyl diphosphate <=> Dimethylallyl diphosphate (R01123, EC 5.3.3.2). Catalysed by isopentenyl-diphosphate Delta-isomerase: idi (AGRA3207_001308).

[Reaction sequence 2 (genes listed for only part of it)]
Step 1: Pyruvate <=> (S)-2-Acetolactate. (S)-2-Acetolactate + CO2 <=> 2 Pyruvate (R00226, EC 2.2.1.6). Catalysed by acetolactate synthase I/III small subunit: ilvN (AGRA3207_006201).
Step 2: (S)-2-Acetolactate <=> 3-Hydroxy-3-methyl-2-oxobutanoic acid (R05071, EC 1.1.1.86). Catalysed by ketol-acid reductoisomerase: ilvC (AGRA3207_006202).
Step 3: 3-Hydroxy-3-methyl-2-oxobutanoic acid <=> (R)-2,3-Dihydroxy-3-methylbutanoate. (R)-2,3-Dihydroxy-3-methylbutanoate + NADP+ <=> 3-Hydroxy-3-methyl-2-oxobutanoic acid + NADPH + H+ (R04440, EC 1.1.1.86). Catalysed by ketol-acid reductoisomerase: ilvC.
- Alternative to steps 2-3: (S)-2-Acetolactate => (R)-2,3-Dihydroxy-3-methylbutanoate. (R)-2,3-Dihydroxy-3-methylbutanoate + NADP+ <=> (S)-2-Acetolactate + NADPH + H+ (R04439, EC 1.1.1.86). Catalysed by ketol-acid reductoisomerase: ilvC.
Step 4: (R)-2,3-Dihydroxy-3-methylbutanoate <=> 3-Methyl-2-oxobutanoic acid. (R)-2,3-Dihydroxy-3-methylbutanoate <=> 3-Methyl-2-oxobutanoic acid + H2O (R04441, EC 4.2.1.9). Catalysed by dihydroxy-acid dehydratase: ilvD (AGRA3207_001837).
Step 5: 3-Methyl-2-oxobutanoic acid <=> L-Valine. Reaction R01214.
Step 6: New starting compound: 2-Oxobutanoate <=> (S)-2-Aceto-2-hydroxybutanoate. Pyruvate + 2-Oxobutanoate <=> (S)-2-Aceto-2-hydroxybutanoate + CO2 (R08648, EC 2.2.1.6). Catalysed by acetolactate synthase I/III small subunit: ilvN.
Step 7: (S)-2-Aceto-2-hydroxybutanoate <=> (R)-3-Hydroxy-3-methyl-2-oxopentanoate (R05069, EC 1.1.1.86). Catalysed by ketol-acid reductoisomerase: ilvC.
Step 8: (R)-3-Hydroxy-3-methyl-2-oxopentanoate <=> (R)-2,3-Dihydroxy-3-methylpentanoate. (R)-2,3-Dihydroxy-3-methylpentanoate + NADP+ <=> (R)-3-Hydroxy-3-methyl-2-oxopentanoate + NADPH + H+ (R05068, EC 1.1.1.86). Catalysed by ketol-acid reductoisomerase: ilvC.
Step 9: (R)-2,3-Dihydroxy-3-methylpentanoate <=> (S)-3-Methyl-2-oxopentanoic acid. (R)-2,3-Dihydroxy-3-methylpentanoate <=> (S)-3-Methyl-2-oxopentanoic acid + H2O (R05070, EC 4.2.1.9). Catalysed by dihydroxy-acid dehydratase: ilvD.
Step 10: (S)-3-Methyl-2-oxopentanoic acid <=> L-Isoleucine. Reaction R02199.

[Reaction sequence 3]
Step 1: Acetyl-CoA + Oxaloacetate <=> Citrate. Citrate + CoA <=> Acetyl-CoA + H2O + Oxaloacetate (R00351, EC 2.3.3.1, 2.3.3.3). Catalysed by citrate synthase: AGRA3207_001214, AGRA3207_001906, AGRA3207_005380, AGRA3207_007610; citrate (Re)-synthase: AGRA3207_001215.
Step 2: Citrate <=> cis-Aconitate. Citrate <=> cis-Aconitate + H2O (R01325, EC 4.2.1.3). Catalysed by aconitate hydratase: AGRA3207_001317.
Step 3: cis-Aconitate <=> Isocitrate. Isocitrate <=> cis-Aconitate + H2O (R01900, EC 4.2.1.3). Catalysed by aconitate hydratase: AGRA3207_001317.
Step 4: Isocitrate <=> Glyoxylate. Isocitrate <=> Succinate + Glyoxylate (R00479, EC 4.1.3.1). Catalysed by isocitrate/methylisocitrate lyase: aceA (AGRA3207_007815).
Step 5: Acetyl-CoA + Glyoxylate <=> (S)-Malate. (S)-Malate + CoA <=> Acetyl-CoA + H2O + Glyoxylate (R00472, EC 2.3.3.9). Catalysed by malate synthase: aceB (AGRA3207_003564), AGRA3207_006484.
Step 6: (S)-Malate <=> Oxaloacetate. (S)-Malate + NAD+ <=> Oxaloacetate + NADH + H+ (R00342, EC 1.1.1.37). Catalysed by malate dehydrogenase: AGRA3207_003089.

[Reaction sequence 4 (genes listed for only part of it)]
Step 1: Chorismate <=> Anthranilate. Reaction R00985 or R00986.
Step 2: Anthranilate <=> N-(5-Phospho-D-ribosyl)anthranilate. N-(5-Phospho-D-ribosyl)anthranilate + Diphosphate <=> Anthranilate + 5-Phospho-alpha-D-ribose 1-diphosphate (R01073, EC 2.4.2.18). Catalysed by anthranilate phosphoribosyltransferase: trpD (AGRA3207_006742).
Step 3: N-(5-Phospho-D-ribosyl)anthranilate <=> 1-(2-Carboxyphenylamino)-1-deoxy-D-ribulose 5-phosphate (R03509, EC 5.3.1.24). Catalysed by phosphoribosyl isomerase A: priA (AGRA3207_006919).
Step 4: 1-(2-Carboxyphenylamino)-1-deoxy-D-ribulose 5-phosphate <=> Indoleglycerol phosphate. 1-(2-Carboxyphenylamino)-1-deoxy-D-ribulose 5-phosphate <=> Indoleglycerol phosphate + CO2 + H2O (R03508, EC 4.1.1.48). Catalysed by indole-3-glycerol phosphate synthase: trpC (AGRA3207_006936).
Step 5: Indoleglycerol phosphate <=> L-Tryptophan. L-Serine + Indoleglycerol phosphate <=> L-Tryptophan + D-Glyceraldehyde 3-phosphate + H2O (R02722, EC 4.2.1.20). Catalysed by tryptophan synthase beta chain: trpB (AGRA3207_006937).

[Reaction sequence 5 (genes listed for only part of it)]
Step 1: Ammonia <=> L-Glutamine. ATP + L-Glutamate + Ammonia <=> ADP + Orthophosphate + L-Glutamine (R00253, EC 6.3.1.2). Catalysed by glutamine synthetase: AGRA3207_001043, AGRA3207_001494, AGRA3207_001805, AGRA3207_003662, AGRA3207_006675, glnA (AGRA3207_006691).
Step 2: L-Glutamine <=> Carbamoyl phosphate. 2 ATP + L-Glutamine + HCO3- + H2O <=> 2 ADP + Orthophosphate + L-Glutamate + Carbamoyl phosphate (R00575, EC 6.3.5.5). Catalysed by carbamoyl-phosphate synthase large subunit: carB (AGRA3207_003472), carB (AGRA3207_006804); carbamoyl-phosphate synthase small subunit: carA (AGRA3207_003471), carA (AGRA3207_006803).
Step 3: Carbamoyl phosphate <=> L-Citrulline. Carbamoyl phosphate + L-Ornithine <=> Orthophosphate + L-Citrulline (R01398, EC 2.1.3.3). Catalysed by ornithine carbamoyltransferase: argF (AGRA3207_000698).
Step 4: L-Citrulline <=> N-(L-Arginino)succinate. Reaction R01954.
Step 5: N-(L-Arginino)succinate <=> L-Arginine. N-(L-Arginino)succinate <=> Fumarate + L-Arginine (R01086, EC 4.3.2.1). Catalysed by argininosuccinate lyase: argH (AGRA3207_000695).
Step 6: L-Arginine <=> CO2 + Ammonia. Reaction R13308.

[Reaction sequence 6]
Step 1: Dimethylallyl diphosphate + Isopentenyl diphosphate <=> Geranyl diphosphate. Dimethylallyl diphosphate + Isopentenyl diphosphate <=> Diphosphate + Geranyl diphosphate (R01658, EC 2.5.1.1). Catalysed by geranylgeranyl diphosphate synthase, type I: AGRA3207_001029, AGRA3207_001323, AGRA3207_002491, AGRA3207_006789.
Step 2: Geranyl diphosphate + Isopentenyl diphosphate <=> trans,trans-Farnesyl diphosphate. Geranyl diphosphate + Isopentenyl diphosphate <=> Diphosphate + trans,trans-Farnesyl diphosphate (R02003, EC 2.5.1.10). Catalysed by geranylgeranyl diphosphate synthase, type I: AGRA3207_001029, AGRA3207_001323, AGRA3207_002491, AGRA3207_006789.
Step 3: trans,trans-Farnesyl diphosphate + Isopentenyl diphosphate <=> Geranylgeranyl diphosphate. trans,trans-Farnesyl diphosphate + Isopentenyl diphosphate <=> Diphosphate + Geranylgeranyl diphosphate (R02061, EC 2.5.1.29). Catalysed by geranylgeranyl diphosphate synthase, type I: AGRA3207_001029, AGRA3207_001323, AGRA3207_002491, AGRA3207_006789.

[Reaction sequence 7 (genes listed for only part of it)]
Step 1: D-Glucose 1-phosphate <=> dTDP-glucose. Reaction R02328.
Step 2: dTDP-glucose <=> dTDP-4-oxo-6-deoxy-D-glucose. dTDP-glucose <=> dTDP-4-oxo-6-deoxy-D-glucose + H2O (R06513, EC 4.2.1.46). Catalysed by dTDP-glucose 4,6-dehydratase: AGRA3207_000034.
Step 3: dTDP-4-oxo-6-deoxy-D-glucose <=> dTDP-4-dehydro-beta-L-rhamnose (R06514, EC 5.1.3.13). Catalysed by dTDP-4-dehydrorhamnose 3,5-epimerase: rfbC (AGRA3207_005674).
Step 4: dTDP-4-dehydro-beta-L-rhamnose <=> dTDP-L-rhamnose. dTDP-L-rhamnose + NADP+ <=> dTDP-4-dehydro-beta-L-rhamnose + NADPH + H+ (R02777, EC 1.1.1.133). Catalysed by dTDP-4-dehydrorhamnose reductase: rfbD (AGRA3207_005673).

[Reaction sequence 8 (genes listed for only part of it)]
Step 1: 3-Methyl-2-oxobutanoic acid + Acetyl-CoA <=> alpha-Isopropylmalate. Reaction R01213.
Step 2: alpha-Isopropylmalate <=> (2R,3S)-3-Isopropylmalate. alpha-Isopropylmalate <=> 2-Isopropylmaleate + H2O (R03968, EC 4.2.1.33). Catalysed by 3-isopropylmalate/(R)-2-methylmalate dehydratase large subunit: leuC (AGRA3207_006244); 3-isopropylmalate/(R)-2-methylmalate dehydratase small subunit: leuD (AGRA3207_006245). Then: (2R,3S)-3-Isopropylmalate <=> 2-Isopropylmaleate + H2O (R04001, EC 4.2.1.33). Catalysed by 3-isopropylmalate/(R)-2-methylmalate dehydratase large subunit: leuC; 3-isopropylmalate/(R)-2-methylmalate dehydratase small subunit: leuD.
Step 3: (2R,3S)-3-Isopropylmalate => 4-Methyl-2-oxopentanoate. Reaction R04426 then R01652.

[Reaction sequence 9 (genes listed for only part of it)]
Step 1: 5-Phospho-alpha-D-ribose 1-diphosphate <=> 1-(5-Phospho-D-ribosyl)-ATP. Reaction R01071.
Step 2: 1-(5-Phospho-D-ribosyl)-ATP <=> Phosphoribosyl-AMP. Reaction R04035.
Step 3: Phosphoribosyl-AMP <=> 5-(5-Phospho-D-ribosylaminoformimino)-1-(5-phosphoribosyl)-imidazole-4-carboxamide. Phosphoribosyl-AMP + H2O <=> 5-(5-Phospho-D-ribosylaminoformimino)-1-(5-phosphoribosyl)-imidazole-4-carboxamide (R04037, EC 3.5.4.19). Catalysed by phosphoribosyl-AMP cyclohydrolase: hisI (AGRA3207_006932).
Step 4: 5-(5-Phospho-D-ribosylaminoformimino)-1-(5-phosphoribosyl)-imidazole-4-carboxamide <=> N-(5'-Phospho-D-1'-ribulosylformimino)-5-amino-1-(5''-phospho-D-ribosyl)-4-imidazolecarboxamide (R04640, EC 5.3.1.16). Catalysed by phosphoribosyl isomerase A: priA.
Step 5: N-(5'-Phospho-D-1'-ribulosylformimino)-5-amino-1-(5''-phospho-D-ribosyl)-4-imidazolecarboxamide <=> D-erythro-1-(Imidazol-4-yl)glycerol 3-phosphate. N-(5'-Phospho-D-1'-ribulosylformimino)-5-amino-1-(5''-phospho-D-ribosyl)-4-imidazolecarboxamide + L-Glutamine <=> D-erythro-1-(Imidazol-4-yl)glycerol 3-phosphate + 1-(5'-Phosphoribosyl)-5-amino-4-imidazolecarboxamide + L-Glutamate (R04558, EC 4.3.2.10). Catalysed by imidazole glycerol-phosphate synthase subunit HisF: hisF (AGRA3207_006920); imidazole glycerol-phosphate synthase subunit HisH: hisH (AGRA3207_006918).
Step 6: D-erythro-1-(Imidazol-4-yl)glycerol 3-phosphate <=> 3-(Imidazol-4-yl)-2-oxopropyl phosphate. D-erythro-1-(Imidazol-4-yl)glycerol 3-phosphate <=> 3-(Imidazol-4-yl)-2-oxopropyl phosphate + H2O (R03457, EC 4.2.1.19). Catalysed by imidazoleglycerol-phosphate dehydratase: hisB (AGRA3207_006916).
Step 7: 3-(Imidazol-4-yl)-2-oxopropyl phosphate <=> L-Histidinol phosphate. Reaction R03243.
Step 8: L-Histidinol phosphate <=> L-Histidinol. L-Histidinol phosphate + H2O <=> L-Histidinol + Orthophosphate (R03013, EC 3.1.3.15). Catalysed by histidinol-phosphatase: hisN (AGRA3207_006001).
Step 9: L-Histidinol <=> L-Histidinal. L-Histidinol + NAD+ <=> L-Histidinal + NADH + H+ (R03012, EC 1.1.1.23). Catalysed by histidinol dehydrogenase: hisD (AGRA3207_006914).
Step 10: L-Histidinal <=> L-Histidine. L-Histidinal + H2O + NAD+ <=> L-Histidine + NADH + H+ (R01163, EC 1.1.1.23). Catalysed by histidinol dehydrogenase: hisD.

[Reaction sequence 10 (genes listed for only part of it)]
Step 1: L-Glutamyl-tRNA(Glu) <=> (S)-4-Amino-5-oxopentanoate. Reaction R04109.
Step 2: (S)-4-Amino-5-oxopentanoate <=> 5-Aminolevulinate. 5-Aminolevulinate <=> (S)-4-Amino-5-oxopentanoate (R02272, EC 5.4.3.8). Catalysed by glutamate-1-semialdehyde 2,1-aminomutase: hemL (AGRA3207_004717).
Step 3: 5-Aminolevulinate <=> Porphobilinogen. 2 5-Aminolevulinate <=> Porphobilinogen + 2 H2O (R00036, EC 4.2.1.24). Catalysed by porphobilinogen synthase: hemB (AGRA3207_004714).
Step 4: Porphobilinogen <=> Hydroxymethylbilane. 4 Porphobilinogen + H2O <=> Hydroxymethylbilane + 4 Ammonia (R00084, EC 2.5.1.61). Catalysed by hydroxymethylbilane synthase: hemC (AGRA3207_004712).
Step 5: Hydroxymethylbilane <=> Uroporphyrinogen III. Reaction R03165.
Step 6: Uroporphyrinogen III <=> Precorrin 2. 2 S-Adenosyl-L-methionine + Uroporphyrinogen III <=> 2 S-Adenosyl-L-homocysteine + Precorrin 2 (R03194, EC 2.1.1.107). Catalysed by uroporphyrin-III C-methyltransferase / precorrin-2 dehydrogenase / sirohydrochlorin ferrochelatase: cobA (AGRA3207_001861).
Step 7: Precorrin 2 <=> Sirohydrochlorin. Precorrin 2 + NAD+ <=> Sirohydrochlorin + NADH + H+ (R03947, EC 1.3.1.76). Catalysed by uroporphyrin-III C-methyltransferase / precorrin-2 dehydrogenase / sirohydrochlorin ferrochelatase: cobA.
Step 8: Sirohydrochlorin <=> Siroheme. Siroheme + 2 H+ <=> Fe2+ + Sirohydrochlorin (R02864, EC 4.99.1.4). Catalysed by uroporphyrin-III C-methyltransferase / precorrin-2 dehydrogenase / sirohydrochlorin ferrochelatase: cobA.

[Reaction sequence 11 (genes listed for only part of it)]
Step 1: Phosphoenolpyruvate + D-Erythrose 4-phosphate <=> 2-Dehydro-3-deoxy-D-arabino-heptonate 7-phosphate. Phosphoenolpyruvate + D-Erythrose 4-phosphate + H2O <=> 2-Dehydro-3-deoxy-D-arabino-heptonate 7-phosphate + Orthophosphate (R01826, EC 2.5.1.54). Catalysed by 3-deoxy-7-phosphoheptulonate synthase: aroF (AGRA3207_006772).
Step 2: 2-Dehydro-3-deoxy-D-arabino-heptonate 7-phosphate <=> 3-Dehydroquinate. Reaction R03083.
Step 3: 3-Dehydroquinate <=> 3-Dehydroshikimate. 3-Dehydroquinate <=> 3-Dehydroshikimate + H2O (R03084, EC 4.2.1.10). Catalysed by 3-dehydroquinate dehydratase II: aroQ (AGRA3207_006867).
Step 4: 3-Dehydroshikimate <=> Shikimate. Reaction R02413.
Step 5: Shikimate <=> Shikimate 3-phosphate. ATP + Shikimate <=> ADP + Shikimate 3-phosphate (R02412, EC 2.7.1.71). Catalysed by shikimate kinase: AGRA3207_006865.
Step 6: Shikimate 3-phosphate <=> 5-O-(1-Carboxyvinyl)-3-phosphoshikimate. Phosphoenolpyruvate + Shikimate 3-phosphate <=> Orthophosphate + 5-O-(1-Carboxyvinyl)-3-phosphoshikimate (R03460, EC 2.5.1.19). Catalysed by 3-phosphoshikimate 1-carboxyvinyltransferase: aroA (AGRA3207_006005).
Step 7: 5-O-(1-Carboxyvinyl)-3-phosphoshikimate <=> Chorismate. 5-O-(1-Carboxyvinyl)-3-phosphoshikimate <=> Chorismate + Orthophosphate (R01714, EC 4.2.3.5). Catalysed by chorismate synthase: aroC (AGRA3207_006864).

[Reaction sequence 12 (genes listed for only part of it)]
Step 1: L-Glutamate <=> L-Glutamyl-tRNA(Glu). Reaction R05578.
Step 2: L-Glutamyl-tRNA(Glu) <=> (S)-4-Amino-5-oxopentanoate. Reaction R04109.
Step 3: (S)-4-Amino-5-oxopentanoate <=> 5-Aminolevulinate. Reaction R02272 (hemL), as in step 2 of reaction sequence 10.
Step 4: 5-Aminolevulinate <=> Porphobilinogen. Reaction R00036 (hemB), as in step 3 of reaction sequence 10.
Step 5: Porphobilinogen <=> Hydroxymethylbilane. Reaction R00084 (hemC), as in step 4 of reaction sequence 10.
Step 6: Hydroxymethylbilane <=> Uroporphyrinogen III. Reaction R03165.
Step 7: Uroporphyrinogen III <=> Coproporphyrinogen III. Uroporphyrinogen III <=> Coproporphyrinogen III + 4 CO2 (R03197, EC 4.1.1.37). Catalysed by uroporphyrinogen decarboxylase: hemE (AGRA3207_001286).
Step 8: Coproporphyrinogen III <=> Protoporphyrinogen IX. Reaction R03220 or R06895.
Step 9: Protoporphyrinogen IX <=> Protoporphyrin. Protoporphyrinogen IX + 3 Oxygen <=> Protoporphyrin + 3 Hydrogen peroxide (R03222, EC 1.3.3.4). Catalysed by protoporphyrinogen/coproporphyrinogen III oxidase: hemG (AGRA3207_001284).
Step 10: Protoporphyrin <=> Heme. Reaction R00310.

[Reaction sequence 13]
Step 1: Chorismate <=> Prephenate (R01715, EC 5.4.99.5). Catalysed by chorismate mutase: aroH (AGRA3207_006998).
Step 2: Prephenate <=> Phenylpyruvate. Prephenate <=> Phenylpyruvate + H2O + CO2 (R01373, EC 4.2.1.51). Catalysed by prephenate dehydratase: pheA (AGRA3207_004038).
Step 3: Phenylpyruvate <=> L-Phenylalanine. L-Phenylalanine + 2-Oxoglutarate <=> Phenylpyruvate + L-Glutamate (R00694, EC 2.6.1.1). Catalysed by aspartate aminotransferase: AGRA3207_007687.

[Reaction sequence 14 (genes listed for only part of it)]
Step 1: D-Glucose 1-phosphate <=> ADP-glucose. Reaction R00948.
Step 2: ADP-glucose <=> Amylose. Reaction R02421.
Step 3: Amylose <=> Starch. Reaction R02110.
Step 4: Starch <=> Maltodextrin. Starch + n H2O <=> (n+1) Maltodextrin (R11261, EC 3.2.1.68). Catalysed by isoamylase: glgX (AGRA3207_001269), glgX (AGRA3207_003015).
Step 5: Maltodextrin <=> 1-alpha-D-[(1->4)-alpha-D-Glucosyl](n-1)-alpha-D-glucopyranoside (R01824, EC 5.4.99.15). Catalysed by (1->4)-alpha-D-glucan 1-alpha-D-glucosylmutase: treY (AGRA3207_003014).
Step 6: 1-alpha-D-[(1->4)-alpha-D-Glucosyl](n-1)-alpha-D-glucopyranoside <=> alpha,alpha-Trehalose. 1-alpha-D-[(1->4)-alpha-D-Glucosyl](n-1)-alpha-D-glucopyranoside + H2O <=> alpha,alpha-Trehalose + Maltodextrin (R11256, EC 3.2.1.141). Catalysed by maltooligosyltrehalose trehalohydrolase: treZ (AGRA3207_003013).

[Further reactions]
- Malonyl-CoA <=> 3,5,7,9,11,13,15-Heptaoxo-hexadecanoyl-[acp]. 8 Malonyl-CoA + Acyl-carrier protein <=> 3,5,7,9,11,13,15-Heptaoxo-hexadecanoyl-[acp] + 8 CO2 + 8 CoA (R09258, EC 2.3.1.-). Catalysed by minimal PKS ketosynthase (KS/KS alpha): AGRA3207_002371; minimal PKS acyl carrier protein: AGRA3207_004548.
- 3,5,7,9,11,13,15-Heptaoxo-hexadecanoyl-[acp] <=> 7,9,12-Octaketide intermediate 1 (R09259). Catalysed by minimal PKS ketosynthase (KS/KS alpha): AGRA3207_002371; minimal PKS acyl carrier protein: AGRA3207_004548.
- Malonamoyl-[acyl-carrier protein] + Malonyl-CoA <=> 18-Carbamoyl-3,5,7,9,11,13,15,17-octaoxooctadecanoyl-[acp]. Malonamoyl-[acyl-carrier protein] + 8 Malonyl-CoA <=> 18-Carbamoyl-3,5,7,9,11,13,15,17-octaoxooctadecanoyl-[acp] + 8 CO2 + 8 CoA (R11516, EC 2.3.1.260). Catalysed by minimal PKS ketosynthase (KS/KS alpha): AGRA3207_002371; minimal PKS acyl carrier protein: AGRA3207_004548.
- Malonyl-CoA <=> 3,5,7,9,11,13,15,17,19-Nonaoxo-eicosanoyl-[acp]. 10 Malonyl-CoA + Acyl-carrier protein <=> 3,5,7,9,11,13,15,17,19-Nonaoxo-eicosanoyl-[acp] + 10 CO2 + 10 CoA (R06643, EC 2.3.1.235, 2.3.1.-). Catalysed by minimal PKS ketosynthase (KS/KS alpha): AGRA3207_002371; minimal PKS acyl carrier protein: AGRA3207_004548.
- 3,5,7,9,11,13,15,17,19-Nonaoxo-eicosanoyl-[acp] <=> 7,12-Decaketide intermediate 1. 3,5,7,9,11,13,15,17,19-Nonaoxo-eicosanoyl-[acp] <=> 7,12-Decaketide intermediate 1 + H2O (R09268, EC 4.2.1.-). Catalysed by C7-C12 aromatase (ARO/CYC): AGRA3207_004549.
- 3-Oxo-OPC8-CoA <=> OPC6-CoA. OPC6-CoA + Acetyl-CoA <=> CoA + 3-Oxo-OPC8-CoA (R07891, EC 2.3.1.16). Catalysed by acetyl-CoA acyltransferase: AGRA3207_002557.
- 3-Oxo-OPC6-CoA <=> OPC4-CoA. OPC4-CoA + Acetyl-CoA <=> CoA + 3-Oxo-OPC6-CoA (R07895, EC 2.3.1.16). Catalysed by acetyl-CoA acyltransferase: AGRA3207_002557.
- 3-Oxo-OPC4-CoA <=> (+)-7-Isojasmonic acid CoA. (+)-7-Isojasmonic acid CoA + Acetyl-CoA <=> CoA + 3-Oxo-OPC4-CoA (R07899, EC 2.3.1.16). Catalysed by acetyl-CoA acyltransferase: AGRA3207_002557.
- 15-cis-Phytoene <=> all-trans-Phytofluene. 15-cis-Phytoene + Acceptor <=> all-trans-Phytofluene + Reduced acceptor (R09692, EC 1.3.99.28, 1.3.99.29, 1.3.99.31). Catalysed by phytoene desaturase: crtI (AGRA3207_003215).
- all-trans-Phytofluene <=> all-trans-zeta-Carotene. all-trans-Phytofluene + Acceptor <=> all-trans-zeta-Carotene + Reduced acceptor (R04787, EC 1.3.99.28, 1.3.99.29, 1.3.99.31). Catalysed by phytoene desaturase: crtI.
- all-trans-zeta-Carotene <=> all-trans-Neurosporene. all-trans-zeta-Carotene + Reduced acceptor + Oxygen <=> all-trans-Neurosporene + 2 H2O + Acceptor (R04798, EC 1.3.99.26, 1.3.99.28, 1.3.99.31). Catalysed by phytoene desaturase: crtI.
- all-trans-Neurosporene <=> Lycopene. all-trans-Neurosporene + Reduced acceptor + Oxygen <=> Lycopene + Acceptor + 2 H2O (R04800, EC 1.3.99.26, 1.3.99.31). Catalysed by phytoene desaturase: crtI.
- Acetyl-CoA <=> Acetoacetyl-CoA. 2 Acetyl-CoA <=> CoA + Acetoacetyl-CoA (R00238, EC 2.3.1.16, 2.3.1.9). Catalysed by acetyl-CoA C-acetyltransferase: AGRA3207_002629, AGRA3207_002838, AGRA3207_003868, AGRA3207_004411, AGRA3207_005390, AGRA3207_005712, AGRA3207_007170; acetyl-CoA acyltransferase: AGRA3207_002557.
- Chorismate <=> Isochorismate (R01717, EC 5.4.4.2). Catalysed by menaquinone-specific isochorismate synthase: AGRA3207_000133.
- Isochorismate <=> 2-Succinyl-5-enolpyruvyl-6-hydroxy-3-cyclohexene-1-carboxylate. Isochorismate + 2-Oxoglutarate <=> 2-Succinyl-5-enolpyruvyl-6-hydroxy-3-cyclohexene-1-carboxylate + CO2 (R08165, EC 2.2.1.9). Catalysed by 2-succinyl-5-enolpyruvyl-6-hydroxy-3-cyclohexene-1-carboxylate synthase: menD (AGRA3207_000128).
- 2-Phosphoglycolate <=> Glycolate. 2-Phosphoglycolate + H2O <=> Glycolate + Orthophosphate (R01334, EC 3.1.3.18). Catalysed by phosphoglycolate phosphatase: AGRA3207_005366.
- Glycolate + Oxygen <=> Glyoxylate + Hydrogen peroxide (R00475, EC 1.1.3.15). Catalysed by glycolate dehydrogenase FAD-linked subunit: AGRA3207_001512, AGRA3207_006483; glycolate dehydrogenase FAD-binding subunit: AGRA3207_006482; glycolate dehydrogenase iron-sulfur subunit: AGRA3207_006481.
- Hydrogen peroxide <=> Oxygen. 2 Hydrogen peroxide <=> Oxygen + 2 H2O (R00009, EC 1.11.1.6). Catalysed by catalase: AGRA3207_004309, AGRA3207_007034.
- Glycine <=> L-Serine. 5,10-Methylenetetrahydrofolate + Glycine + H2O <=> Tetrahydrofolate + L-Serine (R00945, EC 2.1.2.1). Catalysed by glycine hydroxymethyltransferase: AGRA3207_000639, AGRA3207_002554.
- Glycine <=> Ammonia. Glycine + Tetrahydrofolate + NAD+ <=> 5,10-Methylenetetrahydrofolate + Ammonia + CO2 + NADH + H+ (R01221, EC 1.4.1.27). Catalysed by glycine cleavage system P protein (glycine dehydrogenase): gcvP (AGRA3207_000105); dihydrolipoyl dehydrogenase: lpdA (AGRA3207_002497), lpdA (AGRA3207_006700); glycine cleavage system T protein (aminomethyltransferase): gcvT (AGRA3207_002552); glycine cleavage system H protein: gcvH (AGRA3207_002553).
- GTP <=> 2,5-Diamino-6-(5-phospho-D-ribosylamino)pyrimidin-4(3H)-one. GTP + 4 H2O <=> Formate + 2,5-Diamino-6-(5-phospho-D-ribosylamino)pyrimidin-4(3H)-one + 2 Orthophosphate (R00425, EC 3.5.4.25). Catalysed by GTP cyclohydrolase II: ribA (AGRA3207_001344).
- Riboflavin <=> FMN. ATP + Riboflavin <=> ADP + FMN (R00549, EC 2.7.1.26). Catalysed by riboflavin kinase / FMN adenylyltransferase: AGRA3207_006401.
- FMN <=> FAD. ATP + FMN <=> Diphosphate + FAD (R00161, EC 2.7.7.2). Catalysed by riboflavin kinase / FMN adenylyltransferase: AGRA3207_006401.
- Demethylmenaquinol <=> Menaquinol. Demethylmenaquinol + S-Adenosyl-L-methionine <=> Menaquinol + S-Adenosyl-L-homocysteine (R09736, EC 2.1.1.163). Catalysed by demethylmenaquinone methyltransferase / 2-methoxy-6-polyprenyl-1,4-benzoquinol methylase: AGRA3207_004732.
- 2-Methoxy-6-all-trans-polyprenyl-1,4-benzoquinol <=> 5-Methoxy-2-methyl-3-(all-trans-polyprenyl)benzene-1,4-diol. S-Adenosyl-L-methionine + 2-Methoxy-6-all-trans-polyprenyl-1,4-benzoquinol <=> S-Adenosyl-L-homocysteine + 5-Methoxy-2-methyl-3-(all-trans-polyprenyl)benzene-1,4-diol (R09737, EC 2.1.1.201). Catalysed by demethylmenaquinone methyltransferase / 2-methoxy-6-polyprenyl-1,4-benzoquinol methylase: AGRA3207_004732.
- D-Mannose 6-phosphate <=> D-Mannose 1-phosphate (R01818, EC 5.4.2.8). Catalysed by phosphomannomutase: AGRA3207_002951.
- D-Mannose 1-phosphate <=> GDP-mannose. GTP + D-Mannose 1-phosphate <=> Diphosphate + GDP-mannose (R00885, EC 2.7.7.13). Catalysed by mannose-1-phosphate guanylyltransferase: AGRA3207_002963.
- Anthranilate <=> Anthraniloyl-CoA. ATP + Anthranilate + CoA <=> AMP + Diphosphate + Anthraniloyl-CoA (R00982, EC 6.2.1.32). Catalysed by 2-aminobenzoate-CoA ligase: AGRA3207_002230.
- Anthraniloyl-CoA <=> 2-Methylquinolin-4-ol. Anthraniloyl-CoA + 2 Malonyl-CoA <=> 2-Methylquinolin-4-ol + 3 CO2 + 3 CoA (R12049, EC 2.3.1.-). Catalysed by acyl carrier protein: AGRA3207_002279, AGRA3207_002373.
- Indoleglycerol phosphate <=> Indole. Indoleglycerol phosphate <=> Indole + D-Glyceraldehyde 3-phosphate (R02340, EC 4.2.1.20). Catalysed by tryptophan synthase beta chain: trpB.
- L-Aspartate 4-semialdehyde <=> (2S,4S)-4-Hydroxy-2,3,4,5-tetrahydrodipicolinate. L-Aspartate 4-semialdehyde + Pyruvate <=> (2S,4S)-4-Hydroxy-2,3,4,5-tetrahydrodipicolinate + H2O (R10147, EC 4.3.3.7). Catalysed by 4-hydroxy-tetrahydrodipicolinate synthase: AGRA3207_005580.
- LL-2,6-Diaminoheptanedioate <=> meso-2,6-Diaminoheptanedioate (R02735, EC 5.1.1.7). Catalysed by diaminopimelate epimerase: AGRA3207_006472.
- meso-2,6-Diaminoheptanedioate <=> L-Lysine. meso-2,6-Diaminoheptanedioate <=> L-Lysine + CO2 (R00451, EC 4.1.1.20). Catalysed by diaminopimelate decarboxylase: lysA (AGRA3207_002683), AGRA3207_003544.
- L-4-Hydroxyphenylglycine + L-Arginine + L-Serine <=> Nocardicin G. 5 ATP + 3 L-4-Hydroxyphenylglycine + L-Arginine + L-Serine + H2O <=> 5 AMP + 5 Diphosphate + Nocardicin G + L-4-Hydroxyphenylglycyl-L-arginine (R10880). Catalysed by MbtH protein: AGRA3207_002314, AGRA3207_004512, AGRA3207_007774.
- gamma-L-Glutamyl-L-propargylglycine <=> L-gamma-Glutamyl-(3R)-L-beta-ethynylserine. gamma-L-Glutamyl-L-propargylglycine + 2-Oxoglutarate + Oxygen <=> L-gamma-Glutamyl-(3R)-L-beta-ethynylserine + Succinate + CO2 (R12411, EC 1.14.11.-). Catalysed by L-gamma-glutamyl-L-propargylglycine hydroxylase: AGRA3207_005012.
- 3-Methyl-2-oxobutanoic acid <=> 2-Dehydropantoate. 5,10-Methylenetetrahydrofolate + 3-Methyl-2-oxobutanoic acid + H2O <=> Tetrahydrofolate + 2-Dehydropantoate (R01226, EC 2.1.2.11). Catalysed by 3-methyl-2-oxobutanoate hydroxymethyltransferase: panB (AGRA3207_006664).
- L-Aspartate <=> beta-Alanine. L-Aspartate <=> beta-Alanine + CO2 (R00489, EC 4.1.1.15). Catalysed by glutamate decarboxylase: AGRA3207_004516.
- L-Aspartate 4-semialdehyde <=> L-Homoserine. L-Homoserine + NAD+ <=> L-Aspartate 4-semialdehyde + NADH + H+ (R01773, EC 1.1.1.3). Catalysed by homoserine dehydrogenase: AGRA3207_002682.
- L-Aspartate 4-semialdehyde <=> L-Homoserine. L-Homoserine + NADP+ <=> L-Aspartate 4-semialdehyde + NADPH + H+ (R01775, EC 1.1.1.3). Catalysed by homoserine dehydrogenase: AGRA3207_002682.
- L-Homoserine <=> O-Phospho-L-homoserine. ATP + L-Homoserine <=> ADP + O-Phospho-L-homoserine (R01771, EC 2.7.1.39). Catalysed by homoserine kinase: AGRA3207_002680.
- dTDP-4-oxo-2,6-dideoxy-D-glucose <=> dTDP-4-oxo-2,3,6-trideoxy-D-glucose. dTDP-4-oxo-2,6-dideoxy-D-glucose + Reduced ferredoxin + H+ <=> dTDP-4-oxo-2,3,6-trideoxy-D-glucose + H2O + Oxidized ferredoxin (R08930, EC 4.2.1.164). Catalysed by dTDP-4-dehydro-2,6-dideoxy-D-glucose 3-dehydratase: rfbH (AGRA3207_007758).
- (2S)-2-Nitrobutanedioate <=> Nitrite. (2S)-2-Nitrobutanedioate <=> Fumarate + Nitrite (R12947, EC 4.3.99.5). Catalysed by nitrosuccinate lyase: pcaB (AGRA3207_000016).
- Fe-coproporphyrin III <=> Heme. Fe-coproporphyrin III + 2 Hydrogen peroxide <=> Heme + 2 CO2 + 4 H2O (R11522, EC 1.3.98.5). Catalysed by hydrogen peroxide-dependent heme synthase: AGRA3207_001283.
- L-Arogenate <=> L-Phenylalanine. L-Arogenate <=> L-Phenylalanine + H2O + CO2 (R00691, EC 4.2.1.51). Catalysed by prephenate dehydratase: pheA.
- L-Glutamate + L-Cysteine => gamma-L-Glutamyl-L-cysteine. ATP + L-Glutamate + L-Cysteine <=> ADP + Orthophosphate + gamma-L-Glutamyl-L-cysteine (R00894, EC 6.3.2.2). Catalysed by glutamate---cysteine ligase: egtA (AGRA3207_006135).
- L-Histidine => Hercynine. L-Histidine + 3 S-Adenosyl-L-methionine + H+ <=> Hercynine + 3 S-Adenosyl-L-homocysteine (R01169, EC 2.1.1.44). Catalysed by L-histidine Nalpha-methyltransferase: egtD (AGRA3207_006138).
- Acyl-carrier protein + Malonyl-CoA <=> Malonyl-[acyl-carrier protein]. Malonyl-CoA + Acyl-carrier protein <=> CoA + Malonyl-[acyl-carrier protein] (R01626, EC 2.3.1.39). Catalysed by [acyl-carrier-protein] S-malonyltransferase: AGRA3207_000380, AGRA3207_001556.

The pathway described above: Biosynthesis of secondary metabolites - Actinomadura graeca
KEGG pathway agra01110
Class: Pathway map
